Biosynthesis of secondary metabolites - Candidatus Velamenicoccus archaeovorus (part 2 of 2)
KEGG pathway vai01110
Organism: Candidatus Velamenicoccus archaeovorus (Prokaryotes > Bacteria > Omnitrophota > Velamenicoccus)
Genes are placed on KEGG's reference pathway by orthology. The organism may not use every step.
Only part of this genome's gene assignments is listed here.

## Further reactions
D-Fructose 6-phosphate <=> D-Mannose 6-phosphate. D-Mannose 6-phosphate <=> D-Fructose 6-phosphate (R00772, EC 5.3.1.8). Catalysed by mannose-1-phosphate guanylyltransferase / mannose-6-phosphate isomerase: BU251_04425.
D-Mannose 1-phosphate <=> GDP-mannose. GTP + D-Mannose 1-phosphate <=> Diphosphate + GDP-mannose (R00885, EC 2.7.7.13). Catalysed by mannose-1-phosphate guanylyltransferase: BU251_04270; mannose-1-phosphate guanylyltransferase / mannose-6-phosphate isomerase: BU251_04425.
Indoleglycerol phosphate <=> Indole. Indoleglycerol phosphate <=> Indole + D-Glyceraldehyde 3-phosphate (R02340, EC 4.2.1.20). Catalysed by tryptophan synthase alpha chain: BU251_06015; tryptophan synthase beta chain: BU251_06020; tryptophan synthase beta chain: BU251_08145.
L-Methionine <=> S-Adenosyl-L-methionine. Orthophosphate + Diphosphate + S-Adenosyl-L-methionine <=> ATP + L-Methionine + H2O (R00177, EC 2.5.1.6). Catalysed by S-adenosylmethionine synthetase: BU251_00890.
Acetyl-CoA + Oxaloacetate <=> Citrate. Citrate + CoA <=> Acetyl-CoA + H2O + Oxaloacetate (R00351, EC 2.3.3.3). Catalysed by citrate (Re)-synthase: BU251_01105.
(S)-Malate <=> Oxaloacetate. (S)-Malate + NAD+ <=> Oxaloacetate + NADH + H+ (R00342, EC 1.1.1.37). Catalysed by malate dehydrogenase: BU251_03260.
Chorismate <=> Prephenate (R01715, EC 5.4.99.5). Catalysed by chorismate mutase / prephenate dehydratase: BU251_03920.
Prephenate <=> Phenylpyruvate. Prephenate <=> Phenylpyruvate + H2O + CO2 (R01373, EC 4.2.1.51). Catalysed by chorismate mutase / prephenate dehydratase: BU251_03920.
Phenylpyruvate <=> L-Phenylalanine. L-Phenylalanine + 2-Oxoglutarate <=> Phenylpyruvate + L-Glutamate (R00694, EC 2.6.1.1, 2.6.1.9). Catalysed by aspartate aminotransferase: BU251_03235; histidinol-phosphate aminotransferase: BU251_03915.
L-Arogenate <=> L-Phenylalanine. L-Arogenate <=> L-Phenylalanine + H2O + CO2 (R00691, EC 4.2.1.51). Catalysed by chorismate mutase / prephenate dehydratase: BU251_03920.
trans,trans-Farnesyl diphosphate <=> di-trans,poly-cis-Undecaprenyl diphosphate. trans,trans-Farnesyl diphosphate + 8 Isopentenyl diphosphate <=> di-trans,poly-cis-Undecaprenyl diphosphate + 8 Diphosphate (R06447, EC 2.5.1.31). Catalysed by undecaprenyl diphosphate synthase: BU251_01135.
Acyl-carrier protein + Malonyl-CoA <=> Malonyl-[acyl-carrier protein]. Malonyl-CoA + Acyl-carrier protein <=> CoA + Malonyl-[acyl-carrier protein] (R01626, EC 2.3.1.39). Catalysed by [acyl-carrier-protein] S-malonyltransferase: BU251_05410.
Acetyl-CoA <=> Malonyl-CoA. ATP + Acetyl-CoA + HCO3- <=> ADP + Orthophosphate + Malonyl-CoA (R00742, EC 6.4.1.2). Catalysed by acetyl-CoA carboxylase, biotin carboxylase subunit: BU251_03800; acetyl-CoA carboxylase carboxyl transferase subunit alpha: BU251_07950; acetyl-CoA carboxylase carboxyl transferase subunit beta: BU251_02955; acetyl-CoA carboxylase biotin carboxyl carrier protein: BU251_03805.
cis-beta-D-Glucosyl-2-hydroxycinnamate <=> cis-2-Hydroxycinnamate. cis-beta-D-Glucosyl-2-hydroxycinnamate + H2O <=> cis-2-Hydroxycinnamate + D-Glucose (R04998, EC 3.2.1.21). Catalysed by beta-glucosidase: BU251_06515.
Malonyl-CoA <=> Dodecanoyl-[acyl-carrier protein]. Malonyl-CoA + Acetyl-CoA <=> Dodecanoyl-[acyl-carrier protein] (R11671). Catalysed by 3-oxoacyl-[acyl-carrier protein] reductase: BU251_03290, BU251_05405; [acyl-carrier-protein] S-malonyltransferase: BU251_05410.
L-Aspartate <=> Oxaloacetate. L-Aspartate + 2-Oxoglutarate <=> Oxaloacetate + L-Glutamate (R00355, EC 2.6.1.1). Catalysed by aspartate aminotransferase: BU251_03235.
Pyruvate <=> Phosphoenolpyruvate. ATP + Pyruvate <=> ADP + Phosphoenolpyruvate (R00200, EC 2.7.1.40). Catalysed by pyruvate kinase: BU251_01215.
Pyruvate <=> Acetyl-CoA. Pyruvate + CoA + NAD+ <=> Acetyl-CoA + CO2 + NADH + H+ (R00209, EC 1.2.1.104). Catalysed by dihydrolipoyl dehydrogenase: BU251_03265.
Pyruvate <=> Acetyl-CoA. 2 Reduced ferredoxin + Acetyl-CoA + CO2 + 2 H+ <=> 2 Oxidized ferredoxin + Pyruvate + CoA (R01196, EC 1.2.7.1, 1.2.7.11). Catalysed by pyruvate ferredoxin oxidoreductase alpha subunit: porA (BU251_00535); pyruvate ferredoxin oxidoreductase beta subunit: BU251_00540; pyruvate ferredoxin oxidoreductase delta subunit: BU251_00530; pyruvate ferredoxin oxidoreductase gamma subunit: BU251_00525; 2-oxoglutarate/2-oxoacid ferredoxin oxidoreductase subunit alpha: BU251_06595, BU251_09375; 2-oxoglutarate/2-oxoacid ferredoxin oxidoreductase subunit beta: BU251_06590, BU251_09370.
Oxaloacetate <=> Phosphoenolpyruvate. GTP + Oxaloacetate <=> GDP + Phosphoenolpyruvate + CO2 (R00431, EC 4.1.1.32). Catalysed by phosphoenolpyruvate carboxykinase (GTP): BU251_07675.
Oxaloacetate <=> Phosphoenolpyruvate. ITP + Oxaloacetate <=> IDP + Phosphoenolpyruvate + CO2 (R00726, EC 4.1.1.32). Catalysed by phosphoenolpyruvate carboxykinase (GTP): BU251_07675.
L-Tyrosine <=> 3-(4-Hydroxyphenyl)pyruvate. L-Tyrosine + 2-Oxoglutarate <=> 3-(4-Hydroxyphenyl)pyruvate + L-Glutamate (R00734, EC 2.6.1.1, 2.6.1.9). Catalysed by aspartate aminotransferase: BU251_03235; histidinol-phosphate aminotransferase: BU251_03915.
Dimethylallyl diphosphate <=> tRNA containing 6-isopentenyladenosine. Dimethylallyl diphosphate + tRNA adenine <=> Diphosphate + tRNA containing 6-isopentenyladenosine (R01122, EC 2.5.1.75). Catalysed by tRNA dimethylallyltransferase: BU251_02895.
Dimethylallyl diphosphate <=> 1-Hydroxy-2-methyl-2-butenyl 4-diphosphate. Dimethylallyl diphosphate + 2 Oxidized ferredoxin + H2O <=> 1-Hydroxy-2-methyl-2-butenyl 4-diphosphate + 2 Reduced ferredoxin + 2 H+ (R08210, EC 1.17.7.4). Catalysed by 4-hydroxy-3-methylbut-2-en-1-yl diphosphate reductase: BU251_06320.
2-Oxoglutarate <=> Succinyl-CoA. 2 Reduced ferredoxin + Succinyl-CoA + CO2 + 2 H+ <=> 2 Oxidized ferredoxin + 2-Oxoglutarate + CoA (R01197, EC 1.2.7.11, 1.2.7.3). Catalysed by 2-oxoglutarate/2-oxoacid ferredoxin oxidoreductase subunit alpha: BU251_06595, BU251_09375; 2-oxoglutarate/2-oxoacid ferredoxin oxidoreductase subunit beta: BU251_06590, BU251_09370; 2-oxoglutarate ferredoxin oxidoreductase subunit delta: BU251_09380; 2-oxoglutarate ferredoxin oxidoreductase subunit gamma: BU251_09365.
2-Oxoglutarate <=> Succinyl-CoA. 2-Oxoglutarate + CoA + NAD+ <=> Succinyl-CoA + CO2 + NADH + H+ (R08549, EC 1.2.1.105). Catalysed by dihydrolipoyl dehydrogenase: BU251_03265.
L-Glutamate <=> 2-Oxoglutarate. 2 L-Glutamate + NADP+ <=> L-Glutamine + 2-Oxoglutarate + NADPH + H+ (R00114, EC 1.4.1.13). Catalysed by glutamate synthase (NADPH) small chain: BU251_01725, gltD (BU251_06810).
L-Glutamate <=> L-Glutamyl 5-phosphate. ATP + L-Glutamate <=> ADP + L-Glutamyl 5-phosphate (R00239, EC 2.7.2.11). Catalysed by glutamate 5-kinase: BU251_05550.
L-Glutamate <=> N-Acetyl-L-glutamate. Acetyl-CoA + L-Glutamate <=> CoA + N-Acetyl-L-glutamate (R00259, EC 2.3.1.1). Catalysed by amino-acid N-acetyltransferase: BU251_04030; glutamate N-acetyltransferase / amino-acid N-acetyltransferase: BU251_05340.
N-Acetyl-L-glutamate <=> N-Acetyl-L-glutamate 5-phosphate. ATP + N-Acetyl-L-glutamate <=> ADP + N-Acetyl-L-glutamate 5-phosphate (R02649, EC 2.7.2.8). Catalysed by acetylglutamate kinase: BU251_05335.
3-Phospho-D-glycerate <=> 3-Phosphonooxypyruvate. 3-Phospho-D-glycerate + NAD+ <=> 3-Phosphonooxypyruvate + NADH + H+ (R01513, EC 1.1.1.95). Catalysed by D-3-phosphoglycerate dehydrogenase / 2-oxoglutarate reductase: BU251_01095.
L-Homocysteine <=> L-Methionine. 5-Methyltetrahydrofolate + L-Homocysteine <=> Tetrahydrofolate + L-Methionine (R00946, EC 2.1.1.13). Catalysed by methionine synthase / methylenetetrahydrofolate reductase (NADH): BU251_00970.
2-(2'-Methylthio)ethylmalic acid <=> 3-(2'-Methylthio)ethylmalic acid (R08620, EC 4.2.1.170). Catalysed by 3-isopropylmalate/(R)-2-methylmalate dehydratase large subunit: BU251_03240, BU251_05390.
2-Oxo-5-methylthiopentanoic acid <=> Homomethionine. 2-Oxo-5-methylthiopentanoic acid + L-Amino acid <=> Homomethionine + 2-Oxo acid (R08622, EC 2.6.1.-). Catalysed by branched-chain amino acid aminotransferase: BU251_06200, BU251_08115.
2-Phospho-D-glycerate <=> Phosphoenolpyruvate. 2-Phospho-D-glycerate <=> Phosphoenolpyruvate + H2O (R00658, EC 4.2.1.11). Catalysed by enolase 1/2/3: BU251_07525.
2-Phospho-D-glycerate <=> 3-Phospho-D-glycerate (R01518, EC 5.4.2.12). Catalysed by 2,3-bisphosphoglycerate-independent phosphoglycerate mutase: BU251_04795, BU251_06895.
Ammonia <=> L-Glutamine. L-Glutamine + H2O <=> L-Glutamate + Ammonia (R00256, EC 3.5.1.2, 6.3.5.5). Catalysed by carbamoyl-phosphate synthase large subunit: BU251_01710, carB; carbamoyl-phosphate synthase small subunit: BU251_08280; phosphoribosylformylglycinamidine synthase subunit PurQ / glutaminase: BU251_07245.
L-Proline <=> (S)-1-Pyrroline-5-carboxylate. L-Proline + NAD+ <=> (S)-1-Pyrroline-5-carboxylate + NADH + H+ (R01248, EC 1.5.1.2). Catalysed by pyrroline-5-carboxylate reductase: BU251_05710.
L-Proline <=> (S)-1-Pyrroline-5-carboxylate. L-Proline + NADP+ <=> (S)-1-Pyrroline-5-carboxylate + NADPH + H+ (R01251, EC 1.5.1.2). Catalysed by pyrroline-5-carboxylate reductase: BU251_05710.
Phosphatidate <=> CDP-diacylglycerol. CTP + Phosphatidate <=> Diphosphate + CDP-diacylglycerol (R01799, EC 2.7.7.41). Catalysed by phosphatidate cytidylyltransferase: BU251_01140.
Phosphatidate <=> 1-Acyl-sn-glycerol 3-phosphate. Phosphatidate + CoA <=> 1-Acyl-sn-glycerol 3-phosphate + Acyl-CoA (R02241, EC 2.3.1.51). Catalysed by 1-acyl-sn-glycerol-3-phosphate acyltransferase: BU251_05525.
1,2-Diacyl-sn-glycerol <=> Phosphatidate. ATP + 1,2-Diacyl-sn-glycerol <=> ADP + Phosphatidate (R02240, EC 2.7.1.107). Catalysed by diacylglycerol kinase (ATP): BU251_00390.
ADP <=> ATP. ATP + NDP <=> ADP + Nucleoside triphosphate (R00331, EC 2.7.4.6). Catalysed by nucleoside-diphosphate kinase: BU251_09525.
L-Glutamate 5-semialdehyde <=> L-Glutamyl 5-phosphate. L-Glutamate 5-semialdehyde + Orthophosphate + NADP+ <=> L-Glutamyl 5-phosphate + NADPH + H+ (R03313, EC 1.2.1.41). Catalysed by glutamate-5-semialdehyde dehydrogenase: BU251_05545.
N-Acetyl-L-glutamate 5-semialdehyde <=> N-Acetyl-L-glutamate 5-phosphate. N-Acetyl-L-glutamate 5-semialdehyde + Orthophosphate + NADP+ <=> N-Acetyl-L-glutamate 5-phosphate + NADPH + H+ (R03443, EC 1.2.1.38). Catalysed by N-acetyl-gamma-glutamyl-phosphate reductase: BU251_05345.
S-Adenosylmethioninamine + Putrescine <=> Spermidine. S-Adenosylmethioninamine + Putrescine <=> 5'-Methylthioadenosine + Spermidine (R01920, EC 2.5.1.16). Catalysed by spermidine synthase: BU251_07055.
sn-Glycerol 3-phosphate <=> Glycerone phosphate. sn-Glycerol 3-phosphate + NAD+ <=> Glycerone phosphate + NADH + H+ (R00842, EC 1.1.1.94). Catalysed by glycerol-3-phosphate dehydrogenase (NAD(P)+): gpsA (BU251_04830).
sn-Glycerol 3-phosphate <=> Glycerone phosphate. sn-Glycerol 3-phosphate + NADP+ <=> Glycerone phosphate + NADPH + H+ (R00844, EC 1.1.1.94). Catalysed by glycerol-3-phosphate dehydrogenase (NAD(P)+): gpsA.
sn-Glycerol 3-phosphate <=> 1-Acyl-sn-glycerol 3-phosphate. Acyl phosphate + sn-Glycerol 3-phosphate <=> 1-Acyl-sn-glycerol 3-phosphate + Orthophosphate (R12241, EC 2.3.1.275). Catalysed by acyl phosphate:glycerol-3-phosphate acyltransferase: BU251_03880.
D-Ribulose 5-phosphate <=> D-Xylulose 5-phosphate (R01529, EC 5.1.3.1). Catalysed by ribulose-phosphate 3-epimerase: BU251_05535.
2-Polyprenyl-6-methoxy-1,4-benzoquinone <=> 2-Polyprenyl-3-methyl-6-methoxy-1,4-benzoquinone. 2-Polyprenyl-6-methoxy-1,4-benzoquinone + S-Adenosyl-L-methionine <=> 2-Polyprenyl-3-methyl-6-methoxy-1,4-benzoquinone + S-Adenosyl-L-homocysteine (R08774). Catalysed by demethylmenaquinone methyltransferase / 2-methoxy-6-polyprenyl-1,4-benzoquinol methylase: BU251_03510.
D-Fructose 6-phosphate <=> D-Fructose 1,6-bisphosphate. ATP + D-Fructose 6-phosphate <=> ADP + D-Fructose 1,6-bisphosphate (R00756, EC 2.7.1.11). Catalysed by 6-phosphofructokinase 1: BU251_00905; ATP-dependent phosphofructokinase / diphosphate-dependent phosphofructokinase: BU251_03785.
D-Fructose 1,6-bisphosphate <=> Glycerone phosphate + D-Glyceraldehyde 3-phosphate (R01068, EC 4.1.2.13). Catalysed by fructose-bisphosphate aldolase, class II: BU251_00910.
D-Glyceraldehyde 3-phosphate <=> Glycerone phosphate (R01015, EC 5.3.1.1). Catalysed by triosephosphate isomerase (TIM): BU251_04060.
D-Glyceraldehyde 3-phosphate <=> 3-Phospho-D-glyceroyl phosphate. D-Glyceraldehyde 3-phosphate + Orthophosphate + NAD+ <=> 3-Phospho-D-glyceroyl phosphate + NADH + H+ (R01061, EC 1.2.1.12). Catalysed by glyceraldehyde 3-phosphate dehydrogenase (phosphorylating): BU251_04240.
D-Glyceraldehyde 3-phosphate + D-Fructose 6-phosphate <=> D-Erythrose 4-phosphate + D-Xylulose 5-phosphate. D-Fructose 6-phosphate + D-Glyceraldehyde 3-phosphate <=> D-Erythrose 4-phosphate + D-Xylulose 5-phosphate (R01067, EC 2.2.1.1). Catalysed by transketolase: BU251_00590, BU251_00595, BU251_02220, BU251_02225.
D-Glyceraldehyde 3-phosphate + Sedoheptulose 7-phosphate <=> D-Xylulose 5-phosphate + D-Ribose 5-phosphate. Sedoheptulose 7-phosphate + D-Glyceraldehyde 3-phosphate <=> D-Ribose 5-phosphate + D-Xylulose 5-phosphate (R01641, EC 2.2.1.1). Catalysed by transketolase: BU251_00590, BU251_00595, BU251_02220, BU251_02225.
D-Ribose 5-phosphate <=> 5-Phospho-alpha-D-ribose 1-diphosphate. ATP + D-Ribose 5-phosphate <=> AMP + 5-Phospho-alpha-D-ribose 1-diphosphate (R01049, EC 2.7.6.1). Catalysed by ribose-phosphate pyrophosphokinase: BU251_00625.
D-Ribose 5-phosphate <=> D-Ribulose 5-phosphate (R01056, EC 5.3.1.6). Catalysed by ribose 5-phosphate isomerase B: BU251_07215.
D-Glyceraldehyde 3-phosphate + Sedoheptulose 7-phosphate <=> D-Erythrose 4-phosphate + D-Fructose 6-phosphate. Sedoheptulose 7-phosphate + D-Glyceraldehyde 3-phosphate <=> D-Erythrose 4-phosphate + D-Fructose 6-phosphate (R08575, EC 2.2.1.2). Catalysed by transaldolase: BU251_06585.
D-Fructose 6-phosphate <=> D-Fructose 1,6-bisphosphate. Diphosphate + D-Fructose 6-phosphate <=> Orthophosphate + D-Fructose 1,6-bisphosphate (R00764, EC 2.7.1.90). Catalysed by ATP-dependent phosphofructokinase / diphosphate-dependent phosphofructokinase: BU251_03785.
2-Oxoadipate <=> Glutaryl-CoA. 2-Oxoadipate + CoA + NAD+ <=> Glutaryl-CoA + CO2 + NADH + H+ (R01933, EC 1.2.1.-). Catalysed by dihydrolipoyl dehydrogenase: BU251_03265.
Indole <=> L-Tryptophan. L-Serine + Indole <=> L-Tryptophan + H2O (R00674, EC 4.2.1.20). Catalysed by tryptophan synthase alpha chain: BU251_06015; tryptophan synthase beta chain: BU251_06020; tryptophan synthase beta chain: BU251_08145.
Isocitrate <=> 2-Oxoglutarate. Isocitrate + NAD+ <=> 2-Oxoglutarate + CO2 + NADH + H+ (R00709, EC 1.1.1.41). Catalysed by isocitrate dehydrogenase (NAD+): BU251_03255.
(S)-Malate <=> Fumarate. (S)-Malate <=> Fumarate + H2O (R01082, EC 4.2.1.2). Catalysed by fumarate hydratase subunit alpha: BU251_01625; fumarate hydratase subunit beta: BU251_01630.
alpha-D-Glucose 6-phosphate <=> beta-D-Glucose 6-phosphate (R02739, EC 5.3.1.9). Catalysed by glucose-6-phosphate isomerase: BU251_06840.
alpha-D-Glucose 6-phosphate <=> beta-D-Fructose 6-phosphate (R02740, EC 5.3.1.9). Catalysed by glucose-6-phosphate isomerase: BU251_06840.
alpha-D-Glucose 6-phosphate <=> D-Fructose 6-phosphate (R13199, EC 5.3.1.9). Catalysed by glucose-6-phosphate isomerase: BU251_06840.
D-Glucose 6-phosphate <=> D-Glucose. ATP + D-Glucose <=> ADP + D-Glucose 6-phosphate (R00299, EC 2.7.1.2). Catalysed by glucokinase: BU251_02980.
D-Glucose 6-phosphate <=> D-Fructose 6-phosphate (R00771, EC 5.3.1.9). Catalysed by glucose-6-phosphate isomerase: BU251_06840.
Starch <=> D-Glucose 1-phosphate. Starch + Orthophosphate <=> Amylose + D-Glucose 1-phosphate (R02111, EC 2.4.1.1). Catalysed by glycogen phosphorylase: BU251_02170; 4-alpha-glucanotransferase: BU251_04235.
L-Homoserine <=> O-Succinyl-L-homoserine. Succinyl-CoA + L-Homoserine <=> CoA + O-Succinyl-L-homoserine (R01777, EC 2.3.1.46). Catalysed by homoserine O-acetyltransferase/O-succinyltransferase: BU251_06610.
Penicillin <=> Penicilloic acid. Penicillin + H2O <=> Penicilloic acid (R06363, EC 3.5.2.6). Catalysed by beta-lactamase class A: BU251_06560.
Aminofructose 6-phosphate <=> Iminoerythrose 4-phosphate. Aminofructose 6-phosphate + D-Ribose 5-phosphate <=> Iminoerythrose 4-phosphate + Sedoheptulose 7-phosphate (R06590, EC 2.2.1.1). Catalysed by transketolase: BU251_00590, BU251_00595, BU251_02220, BU251_02225.
AMP <=> ADP. ATP + AMP <=> 2 ADP (R00127, EC 2.7.4.3). Catalysed by adenylate kinase: BU251_03190.
IMP <=> 1-(5'-Phosphoribosyl)-5-formamido-4-imidazolecarboxamide. IMP + H2O <=> 1-(5'-Phosphoribosyl)-5-formamido-4-imidazolecarboxamide (R01127, EC 3.5.4.10). Catalysed by phosphoribosylaminoimidazolecarboxamide formyltransferase / IMP cyclohydrolase: BU251_08030.
IMP <=> Xanthosine 5'-phosphate. IMP + NAD+ + H2O <=> Xanthosine 5'-phosphate + NADH + H+ (R01130, EC 1.1.1.205). Catalysed by IMP dehydrogenase: BU251_04730.
Xanthosine 5'-phosphate <=> Xanthosine. Xanthosine 5'-phosphate + H2O <=> Xanthosine + Orthophosphate (R02719, EC 3.1.3.5). Catalysed by 5'-nucleotidase / UDP-sugar diphosphatase: BU251_01100.
5-Phosphoribosylamine <=> 5-Phospho-alpha-D-ribose 1-diphosphate. 5-Phosphoribosylamine + Diphosphate + L-Glutamate <=> L-Glutamine + 5-Phospho-alpha-D-ribose 1-diphosphate + H2O (R01072, EC 2.4.2.14). Catalysed by amidophosphoribosyltransferase: BU251_03495, BU251_07240.
L-Leucine <=> 4-Methyl-2-oxopentanoate. L-Leucine + 2-Oxoglutarate <=> 4-Methyl-2-oxopentanoate + L-Glutamate (R01090, EC 2.6.1.42). Catalysed by branched-chain amino acid aminotransferase: BU251_06200, BU251_08115.
beta-D-Glucose <=> beta-D-Glucose 6-phosphate. ATP + beta-D-Glucose <=> ADP + beta-D-Glucose 6-phosphate (R01600, EC 2.7.1.2). Catalysed by glucokinase: BU251_02980.
Apo-[acyl-carrier protein] <=> Acyl-carrier protein. CoA + Apo-[acyl-carrier protein] <=> Adenosine 3',5'-bisphosphate + Acyl-carrier protein (R01625, EC 2.7.8.7). Catalysed by holo-[acyl-carrier protein] synthase: BU251_04885.
alpha-D-Glucose <=> alpha-D-Glucose 6-phosphate. ATP + alpha-D-Glucose <=> ADP + alpha-D-Glucose 6-phosphate (R01786, EC 2.7.1.2). Catalysed by glucokinase: BU251_02980.
N-Acetylornithine <=> N-Acetyl-L-glutamate 5-semialdehyde. N-Acetylornithine + 2-Oxoglutarate <=> N-Acetyl-L-glutamate 5-semialdehyde + L-Glutamate (R02283, EC 2.6.1.11). Catalysed by acetylornithine/N-succinyldiaminopimelate aminotransferase: BU251_05330.
Prunasin <=> Mandelonitrile. Prunasin + H2O <=> Mandelonitrile + D-Glucose (R02558, EC 3.2.1.21). Catalysed by beta-glucosidase: BU251_06515.
Prunasin <=> Amygdalin. Prunasin + D-Glucose <=> Amygdalin + H2O (R02985, EC 3.2.1.21). Catalysed by beta-glucosidase: BU251_06515.
5-Phosphoribosylamine <=> 5'-Phosphoribosylglycinamide. ATP + 5-Phosphoribosylamine + Glycine <=> ADP + Orthophosphate + 5'-Phosphoribosylglycinamide (R04144, EC 6.3.4.13). Catalysed by phosphoribosylamine---glycine ligase: BU251_07230.
5'-Phosphoribosylglycinamide <=> 5'-Phosphoribosyl-N-formylglycinamide. 10-Formyltetrahydrofolate + 5'-Phosphoribosylglycinamide <=> Tetrahydrofolate + 5'-Phosphoribosyl-N-formylglycinamide (R04325, EC 2.1.2.2). Catalysed by phosphoribosylglycinamide formyltransferase 1: BU251_07540.
5'-Phosphoribosyl-N-formylglycinamide <=> 2-(Formamido)-N1-(5'-phosphoribosyl)acetamidine. ATP + 5'-Phosphoribosyl-N-formylglycinamide + L-Glutamine + H2O <=> ADP + Orthophosphate + 2-(Formamido)-N1-(5'-phosphoribosyl)acetamidine + L-Glutamate (R04463, EC 6.3.5.3). Catalysed by phosphoribosylformylglycinamidine synthase subunit PurQ / glutaminase: BU251_07245; phosphoribosylformylglycinamidine synthase subunit PurSL: BU251_07255.
2-(Formamido)-N1-(5'-phosphoribosyl)acetamidine <=> Aminoimidazole ribotide. ATP + 2-(Formamido)-N1-(5'-phosphoribosyl)acetamidine <=> ADP + Orthophosphate + Aminoimidazole ribotide (R04208, EC 6.3.3.1). Catalysed by phosphoribosylformylglycinamidine cyclo-ligase: BU251_07235.
5-Carboxyamino-1-(5-phospho-D-ribosyl)imidazole <=> 1-(5-Phospho-D-ribosyl)-5-amino-4-imidazolecarboxylate (R07405, EC 5.4.99.18). Catalysed by 5-(carboxyamino)imidazole ribonucleotide mutase: BU251_07225.
1-(5-Phospho-D-ribosyl)-5-amino-4-imidazolecarboxylate <=> 1-(5'-Phosphoribosyl)-5-amino-4-(N-succinocarboxamide)-imidazole. ATP + 1-(5-Phospho-D-ribosyl)-5-amino-4-imidazolecarboxylate + L-Aspartate <=> ADP + Orthophosphate + 1-(5'-Phosphoribosyl)-5-amino-4-(N-succinocarboxamide)-imidazole (R04591, EC 6.3.2.6). Catalysed by phosphoribosylaminoimidazole-succinocarboxamide synthase: BU251_07670.
1-(5'-Phosphoribosyl)-5-amino-4-(N-succinocarboxamide)-imidazole <=> 1-(5'-Phosphoribosyl)-5-amino-4-imidazolecarboxamide. 1-(5'-Phosphoribosyl)-5-amino-4-(N-succinocarboxamide)-imidazole <=> Fumarate + 1-(5'-Phosphoribosyl)-5-amino-4-imidazolecarboxamide (R04559, EC 4.3.2.2). Catalysed by adenylosuccinate lyase: BU251_07260.
1-(5'-Phosphoribosyl)-5-amino-4-imidazolecarboxamide <=> 1-(5'-Phosphoribosyl)-5-formamido-4-imidazolecarboxamide. 10-Formyltetrahydrofolate + 1-(5'-Phosphoribosyl)-5-amino-4-imidazolecarboxamide <=> Tetrahydrofolate + 1-(5'-Phosphoribosyl)-5-formamido-4-imidazolecarboxamide (R04560, EC 2.1.2.3). Catalysed by phosphoribosylaminoimidazolecarboxamide formyltransferase / IMP cyclohydrolase: BU251_08030.
2-Octaprenyl-6-methoxy-1,4-benzoquinone <=> 2-Octaprenyl-3-methyl-6-methoxy-1,4-benzoquinone. 2-Octaprenyl-6-methoxy-1,4-benzoquinone + S-Adenosyl-L-methionine <=> 2-Octaprenyl-3-methyl-6-methoxy-1,4-benzoquinone + S-Adenosyl-L-homocysteine (R04990). Catalysed by demethylmenaquinone methyltransferase / 2-methoxy-6-polyprenyl-1,4-benzoquinol methylase: BU251_03510.
UDP-glucose <=> alpha,alpha'-Trehalose 6-phosphate. UDP-glucose + alpha-D-Glucose 6-phosphate <=> UDP + alpha,alpha'-Trehalose 6-phosphate (R02737, EC 2.4.1.15). Catalysed by trehalose 6-phosphate synthase/phosphatase: BU251_03545.
alpha,alpha'-Trehalose 6-phosphate <=> alpha,alpha-Trehalose. alpha,alpha'-Trehalose 6-phosphate + H2O <=> alpha,alpha-Trehalose + Orthophosphate (R02778, EC 3.1.3.12). Catalysed by trehalose 6-phosphate phosphatase: BU251_03540; trehalose 6-phosphate synthase/phosphatase: BU251_03545.
Enzyme N6-(dihydrolipoyl)lysine + NAD+ <=> Enzyme N6-(lipoyl)lysine + NADH + H+ (R07618, EC 1.8.1.4). Catalysed by dihydrolipoyl dehydrogenase: BU251_03265.

## Other genes on the map
BU251_04585: pyruvate phosphate dikinase [K01006; EC 2.7.9.1]
BU251_05420: phosphate--acyl-ACP acyltransferase [K03621; EC 2.3.1.274]

## Modules complete in this genome
Lysine biosynthesis, DAP aminotransferase pathway, aspartate => lysine (M00527)
Valine/isoleucine biosynthesis, pyruvate => valine / 2-oxobutanoate => isoleucine (M00019)
Cysteine biosynthesis, serine => cysteine (M00021)
Tryptophan biosynthesis, chorismate => tryptophan (M00023)
Pantothenate biosynthesis, valine/L-aspartate => pantothenate (M00119)
Leucine biosynthesis, 2-oxoisovalerate => 2-oxoisocaproate (M00432)
